glycerol-3-phosphate to fumarate electron transfer in an organism or community that the file does not name
Subsystem of 380_genome (pavan-kumar-s/community_modelling), a genome-scale metabolic model of an organism or community that the file does not name. It holds 4 reactions.

1. fumarate reductase, EC 1.3.5.1
   Fumarate + Menaquinol 8 => Succinate + Menaquinone 8  (cytosol)

2. succinate dehydrogenase (menaquinol 7:0 proton), EC 1.3.5.1
   Fumarate [cytosol] + mql7 [extracellular space] <=> Succinate [cytosol] + Menaquinone 7 [extracellular space]

3. fumarate reductase, EC 1.3.5.1
   Fumarate + 2-Demethylmenaquinol 8 => Succinate + 2-Demethylmenaquinone 8  (cytosol)

4. succinate dehydrogenase (methylmenaquinol 7: 0proton), EC 1.3.5.1
   Fumarate [cytosol] + methymenaquinol 7 [extracellular space] => Succinate [cytosol] + methylmenaquinone 7 [extracellular space]